Fructose and mannose metabolism in an organism or community that the file does not name
Subsystem of NT5052 (franciscozorrilla/melanie_screen_GEMs), a genome-scale metabolic model of an organism or community that the file does not name. It holds 4 reactions and 4 genes.
The model file names no subsystems; reactions are grouped by the subsystem or pathway that their identifiers have in BiGG, VMH, KEGG or MetaCyc, so a group may be only a fragment of its pathway.

1. D Fructose 1 phosphate D glyceraldehyde 3 phosphate lyase (FBA2), EC 4.1.2.13
   D-Fructose 1-phosphate <=> Dihydroxyacetone phosphate + D-Glyceraldehyde  (cytosol)
   Genes: NZ_JADNLF010000013_1_8

2. Mannose 1 phosphate guanylyltransferase (MAN1PT), EC 2.7.7.13
   GTP + H+ + D-Mannose 1-phosphate => GDP-D-mannose + Diphosphate  (cytosol)
   Genes: NZ_JADNLF010000003_1_243 or NZ_JADNLF010000009_1_88

3. L-rhamnose transport via proton symport (RMNt)
   H+ [extracellular space] + L-Rhamnose [extracellular space] => H+ [cytosol] + L-Rhamnose [cytosol]
   Genes: NZ_JADNLF010000017_1_25

4. D sorbitol dehydrogenase  D fructose producing (SBTD_D2), EC 1.1.1.15
   Nicotinamide adenine dinucleotide + D-Sorbitol => D-Fructose + H+ + Nicotinamide adenine dinucleotide - reduced  (cytosol)

Genes: NZ_JADNLF010000013_1_8, NZ_JADNLF010000003_1_243, NZ_JADNLF010000009_1_88, NZ_JADNLF010000017_1_25